2702.179 (emmamglass/Gardnerella_Pangenome), a genome-scale metabolic model of Gardnerella vaginalis: subsystems with one or two reactions
The model file names no subsystems; reactions are grouped by the subsystem or pathway that their identifiers have in BiGG, VMH, KEGG or MetaCyc, so a group may be only a fragment of its pathway.
The model names genes by KEGG entries, such as gva:HMPREF0424_1335. These are probably homologs, not this organism's own genes.

ribose phosphorylation
- Ribose ⇌ beta-D-Ribofuranose in the cytosol. D-Ribose Pyranase (EC 5.-.-.-, 5.4.99.-, 5.4.99.62), encoded by gva:HMPREF0424_1335.

N-Glycan biosynthesis
- GDP-mannose + Dolichyl phosphate + H+ ⇌ Dolichyl phosphate D-mannose + GDP in the cytosol. GDPmannose:dolichyl-phosphate O-beta-D-mannosyltransferase (EC 2.4.1.83), encoded by nsr:NS506_07821 or nph:NP_4658A.

molybdenum cofactor biosynthesis
- Molybdopterin + ATP ⇌ 5'-O-{[({[(5aR,8R,9aR)-2-amino-4-oxo-6-sulfanyl-7-sulfido-3,5,5a,8,9a,10-hexahydro-4H-pyrano[3,2-g]pteridin-8-yl]methoxy}phosphinato)oxy]phosphinato}adenosine + PPi in the cytosol. ATP:molybdopterin adenylyltransferase (EC 2.7.7.75), encoded by bbay:A4V04_07180.
- Molybdate + 5'-O-{[({[(5aR,8R,9aR)-2-amino-4-oxo-6-sulfanyl-7-sulfido-3,5,5a,8,9a,10-hexahydro-4H-pyrano[3,2-g]pteridin-8-yl]methoxy}phosphinato)oxy]phosphinato}adenosine + H+ ⇌ Mo-molybdopterin + H2O + AMP in the cytosol. Adenylyl-Molybdopterin:Molybdate Molybdate Transferase (Amp-Forming) (EC 2.10.1.1), encoded by iva:Isova_2221 or aai:AARI_04680.

Glyoxylate and dicarboxylate metabolism
- 2-Phosphoglycolate + H2O → Glycolate + Phosphate in the cytosol. Phosphoglycolate Phosphatase, Glyoxysomal (EC 3.1.3.18), encoded by gva:HMPREF0424_0795 or cgy:CGLY_10085.
- H2O + 10-Formyltetrahydrofolate ⇌ Formate + H+ + Tetrahydrofolate in the cytosol. Formyltetrahydrofolate Hydrolase (EC 3.5.1.10), encoded by hlr:HALLA_02040.

Nitrogen metabolism
- Carbamate + ATP ⇌ ADP + Carbamoylphosphate in the cytosol. ATP:carbamate phosphotransferase (EC 2.7.2.2), encoded by gva:HMPREF0424_0918 or haxi:HAALTHF_04080n or gva:HMPREF0424_0917.
- N2 + 8 Reducedferredoxin + 16 H2O + 16 ATP ⇌ 8 Oxidizedferredoxin + H2 + 16 ADP + 16 Phosphate + 2 NH3 + 6 H+ in the cytosol. reduced ferredoxin:dinitrogen oxidoreductase (ATP-hydrolysing) (EC 1.18.6.1), encoded by mdv:C5Q96_04625.

Styrene degradation
- Acrylamide + H2O → Acrylate + NH3 in the cytosol. Acrylamidase (EC 3.5.1.4), encoded by vei:Veis_0353 or lagg:B0E33_10030.

Tryptophan metabolism
- Indole-3-acetamide + H2O → Indoleacetate + NH3 in the cytosol. Indole Acetamide Hydrolase (EC 3.5.1.4), encoded by vei:Veis_0353 or lagg:B0E33_10030.

Biotin metabolism
- BIOT + ATP → Biotinyl-5-AMP + PPi in the cytosol. Biotin:CoA ligase (AMP-forming) (EC 6.2.1.11, 6.3.4.10, 6.3.4.11), encoded by wci:WS105_0555 or gva:HMPREF0424_1201.
- Apo-[carboxylase] + Biotinyl-5-AMP ⇌ Holo-[carboxylase] + AMP + 2 H+ in the cytosol. Biotinyl-5'-AMP:apo-[carboxylase] ligase (AMP-forming) (EC 6.3.4.10, 6.3.4.11, 6.3.4.15), encoded by wci:WS105_0555 or gva:HMPREF0424_1201.

Chloroalkane and chloroalkene degradation
- Ethyne + H2O + ATP + H+ + Reducedferredoxin ⇌ Ethylene + ADP + Phosphate + Oxidizedferredoxin in the cytosol. Reduced Ferredoxin:Acetylene Oxidoreductase (Atp-Hydrolysing) (EC 1.18.6.1), encoded by mdv:C5Q96_04625.
- cis-3-Chloro-2-propene-1-ol + NAD ⇌ cis-3-Chloroallyl aldehyde + NADH + H+ in the cytosol. cis-3-Chloro-2-propene-1-ol:NAD+ oxidoreductase (EC 1.1.1.1), encoded by gva:HMPREF0424_0254.

Pentose and glucuronate interconversions
- Pectin + H2O ⇌ Methanol + Pectate in the cytosol. Pectin pectylhydrolase (EC 3.1.1.11), encoded by rup:DTQ70_21470.
- UTP + Glucose-1-phosphate ⇌ PPi + UDP-glucose in the cytosol. GALU (EC 2.7.7.9), encoded by gva:HMPREF0424_0790.

Chlorocyclohexane and chlorobenzene degradation
- Chloroacetic acid + H2O ⇌ Cl- + H+ + Glycolate in the cytosol. Chloroacetic acid halidohydrolase (EC 3.8.1.2, 3.8.1.3), encoded by gva:HMPREF0424_0848.

Ubiquinone and other terpenoid-quinone biosynthesis
- L-Tyrosine + 2-Oxoglutarate ⇌ L-Glutamate + p-hydroxyphenylpyruvate in the cytosol. Tyrosine Transaminase (EC 2.6.1.1, 2.6.1.5, 2.6.1.57), encoded by gva:HMPREF0424_0235 or gva:HMPREF0424_1220.
- 1-4-Dihydroxy-2-naphthoate + Phytyl diphosphate → Demethylphylloquinone + CO2 + PPi + 2 H+ in the cytosol. rxn04673 (EC 2.5.1.-), encoded by gva:HMPREF0424_0615.

Histidine metabolism
- imidazole acetol-phosphate + L-Glutamate ⇌ L-histidinol-phosphate + 2-Oxoglutarate in the cytosol. 5-Amino-2-oxopentanoate:2-oxoglutarate aminotransferase (EC 2.6.1.9), encoded by gva:HMPREF0424_0235.
- H+ + L-Histidine → Histamine + CO2 in the cytosol. L-Histidine Carboxy-Lyase (Histamine-Forming) (EC 4.1.1.22, 4.1.1.28), no gene assigned.

Caprolactam degradation
- 2-Oxepanone + H2O → 6-Hydroxyhexanoate + H+ in the cytosol. epsilon-Caprolactone lactonohydrolase (EC 3.1.1.-, 3.1.1.17), encoded by lmoi:VV02_08280.

Cyanoamino acid metabolism
- H2O + (R)-Prunasin ⇌ Mandelonitrile + ALPHA-D-GLUCOSE in the cytosol. (R)-Prunasin beta-D-glucohydrolase (EC 3.2.1.118), encoded by noa:BKM31_32915 or now:GBF35_11770.
- (R)-Prunasin + ALPHA-D-GLUCOSE ⇌ (R)-Amygdalin + H2O in the cytosol. amygdalin beta-glucosidase (EC 3.2.1.117), encoded by noa:BKM31_32915 or now:GBF35_11770.

Phenylpropanoid biosynthesis
- beta-D-Glucosyl-2-coumarinate + H2O ⇌ beta-D-Glucose + 2-Coumarinate in the cytosol. Beta-D-Glucosyl-2-Coumarinate Glucohydrolase (EC 3.2.1.21), encoded by noa:BKM31_32915 or now:GBF35_11770.

Zeatin biosynthesis
- DMAPP + tRNA ⇌ tRNA containing 6-isopentenyladenosine + PPi in the cytosol. delta2-isopentenyl-diphosphate:tRNA isopentenyltransferase (EC 2.5.1.75), encoded by gva:HMPREF0424_1090.

superpathway of seleno-compound metabolism
- O-Acetyl-L-serine + Selenide ⇌ Acetate + Selenocysteine in the cytosol. O3-Acetyl-L-serine acetate-lyase (adding hydrogen sulfide) (EC 2.5.1.47), encoded by gva:HMPREF0424_0549 or pfla:Pflav_073950.

Ascorbate and aldarate metabolism
- L-Ascorbate + Protein N-pros-phosphohistidine ⇌ L-Ascorbate 6-phosphate + Protein histidine in the cytosol. rxn07486 (EC 2.7.1.69), encoded by gva:HMPREF0424_0633 or gva:HMPREF0424_1266 or gva:HMPREF0424_1267 or gva:HMPREF0424_1264.

Taurine and hypotaurine metabolism
- ATP + Acetate ⇌ ADP + Acetylphosphate in the cytosol. Acetate Kinase (Ec:2.7.2.1) (EC 2.7.2.15), encoded by gva:HMPREF0424_0623.
- Phosphate + Acetyl-CoA ⇌ CoA + Acetylphosphate in the cytosol. Acetyl-Coa:Phosphate Acetyltransferase (EC 2.3.1.8), encoded by gva:HMPREF0424_0624.

D-Alanine metabolism
- L-Alanine ⇌ D-Alanine in the cytosol. ALAR (EC 5.1.1.1), encoded by gva:HMPREF0424_1052 or rrs:RoseRS_2559 or coa:DR71_1499.
- ATP + 2 D-Alanine → Ala-Ala + ADP + Phosphate + H+ in the cytosol. ALAALAr (EC 6.3.2.4), encoded by gva:HMPREF0424_1233.

Sphingolipid metabolism
- Sulfatide + H2O ⇌ Cerebroside + Sulfate + H+ in the cytosol. Sulfatide sulfohydrolase (EC 3.1.6.1, 3.1.6.8), encoded by vir:X953_15095.
- LacCer + H2O ⇌ alpha-D-Galactose + Glucocerebroside in the cytosol. R06099 (EC 3.2.1.23), encoded by nao:Y958_30200 or bbf:BBB_0459.

Steroid hormone biosynthesis
- Estrone 3-sulfate + H2O → Estrone + Sulfate + H+ in the cytosol. Estrone 3-sulfate sulfohydrolase (EC 3.1.6.1, 3.1.6.2), encoded by vir:X953_15095.

Synthesis and degradation of ketone bodies
- Acetoacetyl-CoA + H2O + Acetyl-CoA → HMG-CoA + CoA + H+ in the cytosol. Hydroxymethylglutaryl Coa Synthase, Mitochondrial (EC 2.3.3.10, 4.1.3.5), encoded by gva:HMPREF0424_0359.

Butanoate metabolism
- 4-Oxobutanoate + NADH + H+ ⇌ 4-Hydroxybutanoate + NAD in the cytosol. 4-Hydroxybutanoate:NAD+ oxidoreductase (EC 1.1.1.61, 1.2.1.16), encoded by gvg:HMPREF0421_21009.
- Butanal + NAD + CoA ⇌ Butyryl-CoA + NADH + H+ in the cytosol. butanal dehydrogenase (EC 1.2.1.10, 1.2.1.57, 1.2.1.87), encoded by gva:HMPREF0424_0254.

glycerol degradation V
- Glycerone + Phosphoenolpyruvate → Pyruvate + Glycerone-phosphate in the cytosol. Phosphoenolpyruvate:glycerone phosphotransferase (EC 2.7.1.121), encoded by cug:C1N91_08300.

lactose degradation II
- 3-Ketolactose + H2O ⇌ 3-Keto-beta-D-galactose + beta-D-Glucose in the cytosol. 3-Ketolactose Hydrolase (EC 3.2.1.23), encoded by nao:Y958_30200 or bbf:BBB_0459.

Nitrotoluene degradation
- 2,4-Diamino-6-nitrotoluene ⇌ 2,4-Diamino-6-hydroxylaminotoluene in the cytosol. rxn07824 (EC 1.12.99.6, 1.2.7.1, 1.2.99.2), encoded by cthm:CFE_0172.

Naphthalene degradation
- (2-Naphthyl)methanol + NAD ⇌ 2-Naphthaldehyde + NADH + H+ in the cytosol. Alcohol:Nad+ Oxidoreductase (EC 1.1.1.1), encoded by gva:HMPREF0424_0254.
- 1-Naphthalenemethanol + NAD ⇌ 1-Naphthaldehyde + NADH + H+ in the cytosol. 1-Hydroxymethylnaphthalene:Nad+ Oxidoreductase (EC 1.1.1.1), encoded by gva:HMPREF0424_0254.

Fatty Acid Degradation
- 1-Alcohol + NAD ⇌ RCHO + NADH + H+ in the cytosol. primary_alcohol:NAD+ oxidoreductase (EC 1.1.1.1, 1.1.1.71), encoded by gva:HMPREF0424_0254.
- 2 Acetyl-CoA ⇌ CoA + Acetoacetyl-CoA in the cytosol. Acetyl-Coa C-Acyltransferase, Putative / 3-Ketoacyl-Coa Thiolase, Putative (EC 2.3.1.9), encoded by gva:HMPREF0424_0362.

Biosynthesis of ansamycins
- Aminofructose 6-phosphate + ribose-5-phosphate ⇌ Iminoerythrose 4-phosphate + Sedoheptulose7-phosphate in the cytosol. 1-deoxy-1-imino-D-erythrose 4-phosphate synthase (EC 2.2.1.1), encoded by gva:HMPREF0424_0902.

cyanate degradation
- H+ + H2CO3 ⇌ H2O + CO2 in the cytosol. Carbonic acid hydro-lyase (EC 4.2.1.1), encoded by gva:HMPREF0424_0017.

enterobacterial common antigen biosynthesis
- UDP-N-acetylglucosamine + Undecaprenylphosphate ⇌ Undecaprenyl diphospho N-acetyl-glucosamine + UMP in the cytosol. Udp-N-Acetyl-D-Glucosamine:Undecaprenyl-Phosphate N-Acetyl-D-Glucosamine Phosphotransferase (EC 2.7.8.33), encoded by gva:HMPREF0424_1083.

Fatty acid elongation
- Acetyl-CoA + Butyryl-CoA ⇌ 3-Oxohexanoyl-CoA + CoA in the cytosol. Acetyl-Coa C-Acyltransferase, Putative / 3-Ketoacyl-Coa Thiolase, Putative (EC 2.3.1.16, 2.3.1.9), encoded by gva:HMPREF0424_0362.

Glycosphingolipid biosynthesis - ganglio series
- GM2 + H2O ⇌ N-Acetyl-beta-D-galactosamine + GM3 in the cytosol. N-Acetyl-D-galactosaminyl-(N-acetylneuraminyl)-D-galactosyl-D- glucosylceramide N-acetylhexosaminohydrolase (EC 3.2.1.52), encoded by vig:BKP57_05100.

Sulfur metabolism
- Alkanesulfonate + FMNH2 + O2 ⇌ H2O + FMN + Sulfite + RCHO in the cytosol. alkanesulfonate, reduced-FMN:oxygen oxidoreductase (EC 1.14.14.5), encoded by pam:PANA_1376.

Butirosin and neomycin biosynthesis
- NADPH + FMN + H+ ⇌ NADP + FMNH2 in the cytosol. FMN reductase (EC 1.5.1.-, 1.5.1.29, 1.5.1.38), encoded by gvg:HMPREF0421_20229.

sulfide oxidation IV (metazoa)
- GSH + H2S2O3 ⇌ S-Sulfanylglutathione + Sulfite in the cytosol. rxn40668_c, no gene assigned.

superpathway of coenzyme A biosynthesis III (mammals)
- ADP + H+ → ATP + PAN in the cytosol. type III pantothenate kinase (EC 2.7.1.33), no gene assigned.

superpathway of phospholipid biosynthesis I (bacteria)
- CTP + (2R)-2,3-bis(octadecanoyloxy)propyl phosphate ⇌ CDP-1,2-dioctadecanoylglycerol + PPi in the cytosol. Cytidine Diphosphoglyceride Pyrophosphorylase (EC 2.7.7.41), no gene assigned.

superpathway of indole-3-acetate conjugate biosynthesis
- ATP + L-Leucine + Indoleacetate → PPi + AMP + H+ in the cytosol. rxn46381_c, no gene assigned.

assimilatory sulfate reduction II
- 6 Oxidized-ferredoxins + 3 H2O + H2S ⇌ 6 Reduced-ferredoxins + 6 H+ + Sulfite in the cytosol. SULFITE-REDUCTASE-FERREDOXIN-RXN (EC 1.8.7.1), no gene assigned.

superpathway of chorismate metabolism
- L-Glutamate → L-Glutamine + Chorismate in the cytosol. rxn47399_c (EC 2.6.1.85), no gene assigned.

pyridoxal 5'-phosphate biosynthesis II
- L-Glutamine + ribose-5-phosphate + Glyceraldehyde3-phosphate → 3 H2O + Phosphate + Pyridoxal phosphate + L-Glutamate + H+ in the cytosol. Pyridoxal 5'-Phosphate Synthase (Glutamine Hydrolyzing) (EC 4.3.3.6), no gene assigned.

hydrogen sulfide biosynthesis II (mammalian)
- L-Cysteine ⇌ (2R)-2-azaniumyl-4-{[(2R)-2-azaniumyl-2-carboxylatoethyl]sulfanyl}butanoate + H2S in the cytosol. rxn45238_c, no gene assigned.

archaetidylserine and archaetidylethanolamine biosynthesis
- 16 Oxidized-ferredoxins + (2S)-2,3-bis{[(3R,7R,11R)-3,7,11,15-tetramethylhexadecyl]oxy}propyl phosphate ⇌ 16 H+ + 2,3-Bis-O-(geranylgeranyl)glycerol 1-phosphate + 16 Reduced-ferredoxins in the cytosol. rxn45744_c, no gene assigned.

oleate biosynthesis III (cyanobacteria)
- Glycerol-3-phosphate + Stearoyl-[acyl-carrier protein] ⇌ ACP + 1-octadecanoyl-sn-glycerol 3-phosphate in the cytosol. glycerol-3-phosphate acyltransferase (C18:0), no gene assigned.

lovastatin biosynthesis
- 11 NADPH + S-Adenosyl-L-methionine + Acetyl-CoA + 18 H+ + 8 Malonyl-CoA → 6 H2O + 11 NADP + 9 CoA + 8 CO2 + S-Adenosyl-homocysteine + Dihydromonacolin L in the cytosol. Acyl-Coa:Malonyl-Coa C-Acyltransferase (Decarboxylating, Oxoacyl- And Enoyl-Reducing, Thioester-Hydrolysing) (EC 2.3.1.161), no gene assigned.

Steroid biosynthesis
- Squalene 2,3-oxide ⇌ Cycloartenol in the cytosol. (S)-2,3-Epoxysqualene mutase (cyclizing, cycloartenol-forming) (EC 5.4.99.8), no gene assigned.

sulfur oxidation II (Fe+3-dependent)
- 3 H2O + 4 fe3 + S-Sulfanylglutathione → GSH + 5 H+ + Sulfite + 4 Fe2+ in the cytosol. SULFFEOXIDO-RXN, no gene assigned.

hydrogen production I
- NAD + 2 H2 + 2 Oxidized-ferredoxins ⇌ NADH + 3 H+ + 2 Reduced-ferredoxins in the cytosol. bifurcating [FeFe] hydrogenase (EC 1.12.1.4), no gene assigned.